Path2Models BMID000000142189: Naphthalene degradation
Organism: Candidatus Arthromitus sp. SFB-mouse-Yit
2 reactions and 1 gene.
The model assigns no subsystems; reactions are grouped by the KEGG pathway of their KEGG reaction, so a group may be only a fragment of its pathway. Arrows are two-way because the pipeline did not curate directions.

1. 1-hydroxymethylnaphthalene:NAD+ oxidoreductase, EC 1.1.1.1
   H(+) + NADH(2-) + 1-naphthaldehyde ⇌ (1-naphthyl)methanol + NAD(+)  (intracellular)
   Genes: MOUSESFB_1253

2. (2-naphthyl)methanol:NAD+ oxidoreductase, EC 1.1.1.1, 1.1.1.90
   H(+) + NADH(2-) + 2-naphthaldehyde ⇌ (2-naphthyl)methanol + NAD(+)  (intracellular)
   Genes: MOUSESFB_1253